Organism: Rattus norvegicus
Category: Metabolic

Description:
A triglyceride (TG, triacylglycerol, TAG, or triacylglyceride) is an ester derived from glycerol and three fatty acids. Triglycerides are the main constituents of body fat in humans and other animals, as well as vegetable fat. They are also present in the blood to enable the bidirectional transference of adipose fat and blood glucose from the liver, and are a major component of human skin oils (Wikipedia). De novo biosynthesis of triglycerides is also known as the phosphatidic acid pathway, and it is mainly associated with the liver and adipose tissue. All membrane-localized enzymes are coloured dark green in the image. First, dihydroxyacetone phosphate (or glycerone phosphate) from glycolysis is used by the cytosolic enzyme glycerol-3-phosphate dehydrogenase [NAD(+)] to synthesize sn-glycerol 3-phosphate. Second, the mitochondrial outer membrane enzyme glycerol-3-phosphate acyltransferase esterifies an acyl-group to the sn-1 position of sn-glycerol 3-phosphate to form 1-acyl-sn-glycerol 3-phosphate (lysophosphatidic acid or LPA). The next three steps are localized to the endoplasmic reticulum membrane. The enzyme 1-acyl-sn-glycerol-3-phosphate acyltransferase converts LPA into phosphatidic acid (1,2-diacyl-sn-glycerol 3-phosphate) by esterifying an acyl-group to the sn-2 position of the glycerol backbone. Next, magnesium-dependent phosphatidate phosphatase catalyzes the conversion of phosphatidic acid into diacylglycerol. Last, the enzyme diacylglycerol O-acyltransferase synthesizes triacylglycerol from diacylglycerol and a fatty acyl-CoA.

Proteins:
Glycerol-3-phosphate dehydrogenase [NAD(+)] (Gpd1l, D3ZAP9); Glycerol-3-phosphate acyltransferase 2, mitochondrial (Gpat2, D3ZI76); 1-acylglycerol-3-phosphate O-acyltransferase 1; Lipin 2; Diacylglycerol O-acyltransferase 1 (Dgat1, Q9ERM3)

Metabolites:
Anteisopentacosanoyl-CoA; Anteisotridecanoyl-CoA; Coenzyme A; DG(21:0/a-13:0/0:0); Dihydroxyacetone phosphate; Glycerol 3-phosphate; Heneicosanoyl-CoA; Hydrogen Ion; LPA(21:0/0:0); NAD; NADH; PA(21:0/a-13:0); Phosphate; TG(21:0/a-13:0/a-25:0); Water

Reactions and transport:
1. NADH + Dihydroxyacetone phosphate + Hydrogen Ion => NAD + Glycerol 3-phosphate; catalysed by Glycerol-3-phosphate dehydrogenase [NAD(+)], cytoplasmic (Gpd1l)
2. Heneicosanoyl-CoA + Glycerol 3-phosphate => Coenzyme A + LPA(21:0/0:0); catalysed by Glycerol-3-phosphate acyltransferase 2, mitochondrial (Gpat2)
3. Transport: LPA(21:0/0:0) [Mitochondrial Outer Membrane] => LPA(21:0/0:0) [Endoplasmic Reticulum Membrane]
4. Anteisotridecanoyl-CoA + LPA(21:0/0:0) => Coenzyme A + PA(21:0/a-13:0); catalysed by 1-acylglycerol-3-phosphate O-acyltransferase 1
5. Water + PA(21:0/a-13:0) => DG(21:0/a-13:0/0:0) + Phosphate; catalysed by Lipin 2
6. DG(21:0/a-13:0/0:0) + Anteisopentacosanoyl-CoA => Coenzyme A + TG(21:0/a-13:0/a-25:0); catalysed by Diacylglycerol O-acyltransferase (Dgat1)

Linked pathways:
Glycolysis via Dihydroxyacetone phosphate

Pathway: De Novo Triacylglycerol Biosynthesis TG(21:0/a-13:0/a-25:0) (SMP0105904, PW106945)